One subsystem of AGORA2 Acinetobacter baumannii WM99c, a genome-scale metabolic model of Acinetobacter baumannii WM99c, version 2.01: 13 reactions and 13 genes.

1. 3,4-Dihydroxy-2-butanone-4-phosphate synthase, EC 4.1.99.12
   D-ribulose 5-phosphate(2-) → 3,4-dihydroxy-2-butanone 4-phosphate + Formate + H+  (cytosol)
   Genes: 945555.3."2233_6.peg or 945555.3.410_6".peg
   MetaNetX MNXR26412

2. riboflavin synthase, EC 2.5.1.9
   4-(1-D-Ribitylamino)-5-aminouracil + 3,4-dihydroxy-2-butanone 4-phosphate → 6,7-Dimethyl-8-(1-D-ribityl)lumazine + 2 H2O + phosphate  (cytosol)
   Genes: 945555.3.2234_8.peg
   MetaNetX MNXR82301

3. riboflavin synthase, EC 2.5.1.9
   2 6,7-Dimethyl-8-(1-D-ribityl)lumazine → 4-(1-D-Ribitylamino)-5-aminouracil + Riboflavin  (cytosol)
   Genes: 945555.3.3082_10.peg
   MetaNetX MNXR84099

4. Riboflavin Kinase, EC 2.7.1.26
   ATP + Riboflavin → ADP + FMN + H+  (cytosol)
   Genes: 945555.3.2144_17_19.peg
   KEGG R00549; MetaNetX MNXR103429

5. FMN Adenylyltransferase, EC 2.7.7.2
   ATP + FMN + H+ → FAD + Diphosphate  (cytosol)
   Genes: 945555.3.2144_17_19.peg
   Rhea 17240; KEGG R00161; MetaNetX MNXR95501

6. FMN reductase, EC 1.5.1.29
   FMN + H+ + NADH → Reduced FMN + NAD+  (cytosol)
   Genes: ABWM_RS0103905
   MetaNetX MNXR69003

7. diaminohydroxyphosphoribosylaminopryrimidine deaminase (25drapp), EC 3.5.4.26
   2,5-Diamino-6-(ribosylamino)-4-(3H)-pyrimidinone 5-phosphate + H2O + H+ → 5-Amino-6-(5-phosphoribosylamino)uracil + Ammonium  (cytosol)
   Genes: 945555.3.3084_2_5.peg

8. 5-amino-6-(5-phosphoribosylamino)uracil reductase, EC 1.1.1.193
   5-Amino-6-(5-phosphoribosylamino)uracil + H+ + NADPH → 5-Amino-6-(5-phosphoribitylamino)uracil + NADP+  (cytosol)
   Genes: 945555.3.3084_2_5.peg
   MetaNetX MNXR745

9. pyrimidine phosphatase, EC 3.1.3.-
   5-Amino-6-(5-phosphoribitylamino)uracil + H2O → 4-(1-D-Ribitylamino)-5-aminouracil + phosphate  (cytosol)
   MetaNetX MNXR4352

10. GTP cyclohydrolase II, EC 3.5.4.25
   GTP + 3 H2O → 2,5-Diamino-6-hydroxy-4-(5-phosphoribosylamino)-pyrimidine + Formate + 2 H+ + Diphosphate  (cytosol)
   Genes: 945555.3."1213.peg or 945555.3.2233_6".peg
   MetaNetX MNXR2835

11. diaminohydroxyphosphoribosylaminopyrimidine deaminase, EC 3.5.4.26
   2,5-Diamino-6-hydroxy-4-(5-phosphoribosylamino)-pyrimidine + H2O + H+ → 5-Amino-6-(5-phosphoribosylamino)uracil + Ammonium  (cytosol)
   Genes: ABWM_RS0116070 and ABWM_RS0116070
   MetaNetX MNXR82287

12. GTP diphosphokinase, EC 2.7.6.5
   ATP + GTP → AMP + Guanosine 3-diphosphate 5-triphosphate + H+  (cytosol)
   Genes: ABWM_RS0107030 or ABWM_RS0106665
   MetaNetX MNXR69192

13. 5-Nucleotidase (dTMP), EC 3.1.3.35, 3.1.3.5, 3.1.3.89
   H2O + NMN → phosphate + N-Ribosylnicotinamide  (cytosol)
   Genes: ABWM_RS0120000
   MetaNetX MNXR15016

Genes: 945555.3.3084_2_5.peg, 945555.3."2233_6.peg, 945555.3.410_6".peg, ABWM_RS0116070, 945555.3.2144_17_19.peg, ABWM_RS0103905, 945555.3."1213.peg, 945555.3.2233_6".peg, ABWM_RS0107030, ABWM_RS0106665, ABWM_RS0120000, 945555.3.2234_8.peg, 945555.3.3082_10.peg

Subsystem: Vitamin B2 metabolism